One subsystem of Path2Models BMID000000140585, a genome-scale metabolic model of Francisella tularensis subsp. tularensis (strain WY96-3418): 22 reactions and 6 genes.
The model assigns no subsystems; reactions are grouped by the KEGG pathway of their KEGG reaction, so a group may be only a fragment of its pathway. Arrows are two-way because the pipeline did not curate directions.

1. Butanoyl-CoA:oxygen 2-oxidoreductase, EC 1.3.3.6, 1.3.8.1, 1.3.8.7, 1.3.99.-, 1.3.99.2, 1.3.99.3
   H(+) + crotonoyl-CoA(4-) + FADH2 <=> H(+) + butanoyl-CoA + FAD  (intracellular)
   Genes: FTW_0402

2. butanoyl-CoA:acetyl-CoA C-butanoyltransferase, EC 2.3.1.155, 2.3.1.16, 2.3.1.9
   CoA + 3-oxohexanoyl-CoA <=> acetyl-CoA(4-) + butanoyl-CoA  (intracellular)
   Genes: FTW_0400

3. Hexanoyl-CoA:acetyl-CoA C-acyltransferase, EC 2.3.1.155, 2.3.1.16, 2.3.1.9
   CoA + 3-oxooctanoyl-CoA <=> acetyl-CoA(4-) + hexanoyl-CoA  (intracellular)
   Genes: FTW_0400

4. Octanoyl-CoA:acetyl-CoA C-acyltransferase, EC 2.3.1.155, 2.3.1.16, 2.3.1.9
   CoA + 3-oxodecanoyl-CoA <=> acetyl-CoA(4-) + octanoyl-CoA(4-)  (intracellular)
   Genes: FTW_0400

5. Decanoyl-CoA:acetyl-CoA C-acyltransferase, EC 2.3.1.155, 2.3.1.16, 2.3.1.9
   CoA + 3-oxolauroyl-CoA <=> acetyl-CoA(4-) + decanoyl-CoA  (intracellular)
   Genes: FTW_0400

6. Lauroyl-CoA:acetyl-CoA C-acyltransferase, EC 2.3.1.155, 2.3.1.16, 2.3.1.9
   CoA + 3-oxotetradecanoyl-CoA <=> acetyl-CoA(4-) + lauroyl-CoA(4-)  (intracellular)
   Genes: FTW_0400

7. myristoyl-CoA:acetylCoA C-myristoyltransferase, EC 2.3.1.155, 2.3.1.16, 2.3.1.9
   CoA + 3-oxopalmitoyl-CoA(4-) <=> acetyl-CoA(4-) + myristoyl-CoA(4-)  (intracellular)
   Genes: FTW_0400

8. Tetradecanoyl-CoA:(acceptor) 2,3-oxidoreductase, EC 1.3.3.6, 1.3.8.7, 1.3.8.8, 1.3.8.9, 1.3.99.-, 1.3.99.13, 1.3.99.3
   H(+) + myristoyl-CoA(4-) + FAD <=> H(+) + FADH2 + trans-tetradec-2-enoyl-CoA  (intracellular)
   Genes: FTW_0402

9. Lauroyl-CoA:(acceptor) 2,3-oxidoreductase, EC 1.3.3.6, 1.3.8.7, 1.3.8.8, 1.3.99.-, 1.3.99.13, 1.3.99.3
   H(+) + lauroyl-CoA(4-) + FAD <=> H(+) + FADH2 + trans-dodec-2-enoyl-CoA(4-)  (intracellular)
   Genes: FTW_0402

10. Decanoyl-CoA:(acceptor) 2,3-oxidoreductase, EC 1.3.3.6, 1.3.8.7, 1.3.8.8, 1.3.99.-, 1.3.99.13, 1.3.99.3
   H(+) + FADH2 + trans-dec-2-enoyl-CoA <=> H(+) + decanoyl-CoA + FAD  (intracellular)
   Genes: FTW_0402

11. Octanoyl-CoA:oxygen 2-oxidoreductase, EC 1.3.3.6, 1.3.8.7, 1.3.8.8, 1.3.99.-, 1.3.99.13, 1.3.99.3
   H(+) + octanoyl-CoA(4-) + FAD <=> H(+) + FADH2 + trans-oct-2-enoyl-CoA  (intracellular)
   Genes: FTW_0402

12. Hexanoyl-CoA:(acceptor) 2,3-oxidoreductase, EC 1.3.3.6, 1.3.8.1, 1.3.8.7, 1.3.8.8, 1.3.99.-, 1.3.99.13, 1.3.99.2, 1.3.99.3
   H(+) + FADH2 + trans-hex-2-enoyl-CoA <=> H(+) + hexanoyl-CoA + FAD  (intracellular)
   Genes: FTW_0402

13. Palmitoyl-CoA:oxygen 2-oxidoreductase, EC 1.3.3.6, 1.3.8.7, 1.3.8.8, 1.3.8.9, 1.3.99.-, 1.3.99.13, 1.3.99.3
   H(+) + palmitoyl-CoA + FAD <=> H(+) + FADH2 + (E)-hexadec-2-enoyl-CoA  (intracellular)
   Genes: FTW_0402

14. Palmitate:CoA ligase (AMP-forming), EC 6.2.1.12, 6.2.1.3
   diphosphate(3-) + AMP + palmitoyl-CoA <=> palmitate + CoA + ATP  (intracellular)
   Genes: FTW_0403 or FTW_0690

15. (S)-3-Hydroxybutanoyl-CoA:NAD+ oxidoreductase, EC 1.1.1.157, 1.1.1.211, 1.1.1.35
   H(+) + NADH(2-) + acetoacetyl-CoA(4-) <=> (S)-3-hydroxybutanoyl-CoA(4-) + NAD(+)  (intracellular)
   Genes: FTW_0401

16. (S)-hydroxyhexanoyl-CoA:NAD+ oxidoreductase, EC 1.1.1.211, 1.1.1.35
   H(+) + NADH(2-) + 3-oxohexanoyl-CoA <=> (S)-3-hydroxyhexanoyl-CoA + NAD(+)  (intracellular)
   Genes: FTW_0401

17. (S)-hydroxyoctanoyl-CoA:NAD+ oxidoreductase, EC 1.1.1.211, 1.1.1.35
   H(+) + NADH(2-) + 3-oxooctanoyl-CoA <=> (S)-3-hydroxyoctanoyl-CoA + NAD(+)  (intracellular)
   Genes: FTW_0401

18. (S)-hydroxydecanoyl-CoA:NAD+ oxidoreductase, EC 1.1.1.211, 1.1.1.35
   H(+) + NADH(2-) + 3-oxodecanoyl-CoA <=> (S)-3-hydroxydecanoyl-CoA + NAD(+)  (intracellular)
   Genes: FTW_0401

19. (S)-3-hydroxydodecanoyl-CoA:NAD+ oxidoreductase, EC 1.1.1.211, 1.1.1.35
   H(+) + NADH(2-) + 3-oxolauroyl-CoA <=> (S)-3-hydroxylauroyl-CoA + NAD(+)  (intracellular)
   Genes: FTW_0401

20. (S)-3-Hydroxytetradecanoyl-CoA:NAD+ oxidoreductase, EC 1.1.1.211, 1.1.1.35
   H(+) + NADH(2-) + 3-oxotetradecanoyl-CoA <=> (S)-3-hydroxytetradecanoyl-CoA + NAD(+)  (intracellular)
   Genes: FTW_0401

21. Aldehyde:NAD+ oxidoreductase, EC 1.2.1.3, 1.2.1.5
   H2O + aldehyde + NAD(+) <=> 2 H(+) + NADH(2-) + fatty acid anion  (intracellular)
   Genes: FTW_0988

22. (S)-3-Hydroxyhexadecanoyl-CoA:NAD+ oxidoreductase, EC 1.1.1.211, 1.1.1.35
   H(+) + NADH(2-) + 3-oxopalmitoyl-CoA(4-) <=> NAD(+) + (S)-3-hydroxypalmitoyl-CoA  (intracellular)
   Genes: FTW_0401

Genes: FTW_0401, FTW_0402, FTW_0400, FTW_0988, FTW_0403, FTW_0690

Subsystem: Fatty acid degradation